One subsystem of output_orthofinder_from_LF82 (PaulineGHG/aucomana), a genome-scale metabolic model of an organism or community that the file does not name: 7 reactions and 9 genes.

reaction | equation | compartment | EC | gene rule | PMID
enolase | 2-phospho-D-glycerate <=> H2O + phosphoenolpyruvate | cytosol | - | SF2794 | -
Pyruvate kinase II | H+ + phosphoenolpyruvate + ADP => pyruvate + ATP | cytosol | - | (SF1864) or (SF1705) | -
glyceraldehyde-3-phosphate dehydrogenase c | D-glyceraldehyde 3-phosphate + phosphate + NAD+ <=> H+ + 3-phospho-D-glyceroyl phosphate + NADH | cytosol | - | (SF1795) or (SF1444) | -
Phosphoglycerate kinase | 3-phospho-D-glycerate + ATP <=> 3-phospho-D-glyceroyl phosphate + ADP | cytosol | - | SF2911 | -
glucose-6-phosphate 1-dehydrogenase | D-glucopyranose 6-phosphate + NADP+ => 6-phospho D-glucono-1,5-lactone + NADPH + H+ | cytosol | - | SF1862 | -
6-phosphogluconolactonase | 6-phospho D-glucono-1,5-lactone + H2O => H+ + D-gluconate 6-phosphate | cytosol | - | SF0888 | -
phosphoglycerate mutase gpmB | 2-phospho-D-glycerate <=> 3-phospho-D-glycerate | cytosol | - | SF4427 | -

Genes: SF2794, SF0888, SF1795, SF1444, SF1862, SF1864, SF1705, SF2911, SF4427

Subsystem: Entner-Doudoroff pathway I